Pathway: Metabolic pathways - Kutzneria sp. CA-103260 (part 7 of 12)
KEGG pathway kut01100
Organism: Kutzneria sp. CA-103260 (Prokaryotes > Bacteria > Actinomycetota > Kutzneria)
Projected from a reference pathway through KEGG orthologs, so not all of it need apply to this organism.

Further reactions:
UDP-N-acetyl-alpha-D-glucosamine <=> UDP-3-O-(3-hydroxytetradecanoyl)-N-acetylglucosamine. (3R)-3-Hydroxytetradecanoyl-[acyl-carrier protein] + UDP-N-acetyl-alpha-D-glucosamine <=> Acyl-carrier protein + UDP-3-O-(3-hydroxytetradecanoyl)-N-acetylglucosamine (R04567, EC 2.3.1.129). Catalysed by UDP-N-acetylglucosamine acyltransferase: lpxA (JJ691_41890).
6-Methylpretetramide <=> 4-Hydroxy-6-methylpretetramide. 6-Methylpretetramide + NADPH + Oxygen + H+ <=> 4-Hydroxy-6-methylpretetramide + NADP+ + H2O (R05463, EC 1.14.13.232). Catalysed by 6-methylpretetramide 4-monooxygenase: oxyE (JJ691_15700).
4-Hydroxy-6-methylpretetramide <=> 4-Keto-anhydrotetracycline. 4-Hydroxy-6-methylpretetramide + NADPH + Oxygen + H+ <=> 4-Keto-anhydrotetracycline + NADP+ + H2O (R05462, EC 1.14.13.233). Catalysed by 6-methylpretetramide 4-monooxygenase / 4-hydroxy-6-methylpretetramide 12a-monooxygenase: JJ691_15620.
6-Methylpretetramide <=> 4-Keto-anhydrotetracycline. 6-Methylpretetramide + 2 NADPH + 2 H+ + 2 Oxygen <=> 4-Keto-anhydrotetracycline + 2 NADP+ + 2 H2O (R09190, EC 1.14.13.232, 1.14.13.233). Catalysed by 6-methylpretetramide 4-monooxygenase / 4-hydroxy-6-methylpretetramide 12a-monooxygenase: JJ691_15620.
D-Ribulose 1-phosphate <=> Glycerone phosphate. D-Ribulose 1-phosphate <=> Glycerone phosphate + Glycolaldehyde (R12696, EC 4.1.2.17). Catalysed by L-fuculose-phosphate aldolase: JJ691_16620, JJ691_75300.
4-Hydroxybenzoate + all-trans-Polyprenyl diphosphate <=> 4-Hydroxy-3-polyprenylbenzoate. all-trans-Polyprenyl diphosphate + 4-Hydroxybenzoate <=> 4-Hydroxy-3-polyprenylbenzoate + Diphosphate (R05000, EC 2.5.1.39). Catalysed by 4-hydroxybenzoate polyprenyltransferase: ubiA (JJ691_41430).
2-Methoxy-6-all-trans-polyprenyl-1,4-benzoquinol <=> 5-Methoxy-2-methyl-3-(all-trans-polyprenyl)benzene-1,4-diol. S-Adenosyl-L-methionine + 2-Methoxy-6-all-trans-polyprenyl-1,4-benzoquinol <=> S-Adenosyl-L-homocysteine + 5-Methoxy-2-methyl-3-(all-trans-polyprenyl)benzene-1,4-diol (R09737, EC 2.1.1.201). Catalysed by demethylmenaquinone methyltransferase / 2-methoxy-6-polyprenyl-1,4-benzoquinol methylase: ubiE.
UDP-glucose <=> UDP-glucuronate. UDP-glucose + H2O + 2 NAD+ <=> UDP-glucuronate + 2 NADH + 2 H+ (R00286, EC 1.1.1.22). Catalysed by UDPglucose 6-dehydrogenase: ugd (JJ691_77020).
D-Xylulose <=> D-Xylulose 5-phosphate. ATP + D-Xylulose <=> ADP + D-Xylulose 5-phosphate (R01639, EC 2.7.1.17). Catalysed by xylulokinase: xylB_1 (JJ691_01030), JJ691_08570, JJ691_61850, xylB_3 (JJ691_86480).
L-Galactose <=> L-Galactono-1,4-lactone. L-Galactose + NAD+ <=> L-Galactono-1,4-lactone + NADH + H+ (R07675, EC 1.1.1.122). Catalysed by D-threo-aldose 1-dehydrogenase: JJ691_73240.
Oxaloacetate <=> L-Aspartate. L-Aspartate + 2-Oxoglutarate <=> Oxaloacetate + L-Glutamate (R00355, EC 2.6.1.1). Catalysed by aspartate aminotransferase: JJ691_40670, JJ691_83810.
5,10-Methylenetetrahydromethanopterin <=> 5-Methyl-5,6,7,8-tetrahydromethanopterin. 5,10-Methylenetetrahydromethanopterin + Reduced coenzyme F420 <=> 5-Methyl-5,6,7,8-tetrahydromethanopterin + Coenzyme F420 (R04464, EC 1.5.98.2). Catalysed by 5,10-methylenetetrahydromethanopterin reductase: JJ691_65440.
(6Z,9Z,12Z,15Z,18Z,21Z)-Tetracosahexaenoyl-CoA => (2E,6Z,9Z,12Z,15Z,18Z,21Z)-Tetracosaheptaenoyl-CoA. (6Z,9Z,12Z,15Z,18Z,21Z)-Tetracosahexaenoyl-CoA + Oxygen <=> (2E,6Z,9Z,12Z,15Z,18Z,21Z)-Tetracosaheptaenoyl-CoA + Hydrogen peroxide (R07934, EC 1.3.3.6). Catalysed by acyl-CoA oxidase: JJ691_42330.
(6Z,9Z,12Z,15Z,18Z)-Tetracosapentaenoyl-CoA => (2E,6Z,9Z,12Z,15Z,18Z)-Tetracosahexaenoyl-CoA. (6Z,9Z,12Z,15Z,18Z)-Tetracosapentaenoyl-CoA + Oxygen <=> (2E,6Z,9Z,12Z,15Z,18Z)-Tetracosahexaenoyl-CoA + Hydrogen peroxide (R07950, EC 1.3.3.6). Catalysed by acyl-CoA oxidase: JJ691_42330.
N-Acetyl-L-citrulline <=> L-Citrulline. N-Acetyl-L-citrulline + H2O <=> Acetate + L-Citrulline (R09107, EC 3.5.1.16). Catalysed by acetylornithine deacetylase: JJ691_34370.
Anthraniloyl-CoA <=> 2-Methylquinolin-4-ol. Anthraniloyl-CoA + 2 Malonyl-CoA <=> 2-Methylquinolin-4-ol + 3 CO2 + 3 CoA (R12049, EC 2.3.1.-). Catalysed by acyl carrier protein: JJ691_02020, acpP_1 (JJ691_07450), JJ691_08020, acpP_2 (JJ691_18880), JJ691_34920, acpP_3 (JJ691_50980), acpP_4 (JJ691_52530), acpP_5 (JJ691_56110), JJ691_81470.
Indoleglycerol phosphate <=> Indole. Indoleglycerol phosphate <=> Indole + D-Glyceraldehyde 3-phosphate (R02340, EC 4.2.1.20). Catalysed by tryptophan synthase alpha chain: JJ691_06790, trpA; tryptophan synthase beta chain: trpB_1, trpB_2.
Protomycinolide IV <=> Mycinamicin VIII. dTDP-D-desosamine + Protomycinolide IV <=> Mycinamicin VIII + dTDP (R10876, EC 2.4.1.-). Catalysed by protomycinolide IV desosaminyltransferase: JJ691_31690.
Acetate <=> Acetyl phosphate. ATP + Acetate <=> ADP + Acetyl phosphate (R00315, EC 2.7.2.1). Catalysed by acetate kinase: ackA (JJ691_17540).
Acetate <=> Acetyl-CoA. ATP + Acetate + CoA <=> AMP + Diphosphate + Acetyl-CoA (R00235, EC 6.2.1.1). Catalysed by acetyl-CoA synthetase: acs_2 (JJ691_28770), acs_3 (JJ691_59800), acs_4 (JJ691_74790).
L-Gulonate <=> L-Gulono-1,4-lactone. L-Gulono-1,4-lactone + H2O <=> L-Gulonate (R02933, EC 3.1.1.17). Catalysed by gluconolactonase: JJ691_102950, JJ691_35020.
5,10-Methylenetetrahydrofolate <=> 5-Methyltetrahydrofolate. 5-Methyltetrahydrofolate + NAD+ <=> 5,10-Methylenetetrahydrofolate + NADH + H+ (R07168, EC 1.5.1.54). Catalysed by methylenetetrahydrofolate reductase (NADH): metF_1 (JJ691_47230), metF_2 (JJ691_98640).
2-Oxo-3-hydroxy-4-phosphobutanoate <=> O-Phospho-4-hydroxy-L-threonine. O-Phospho-4-hydroxy-L-threonine + 2-Oxoglutarate <=> 2-Oxo-3-hydroxy-4-phosphobutanoate + L-Glutamate (R05085, EC 2.6.1.52). Catalysed by phosphoserine aminotransferase: serC.
Pyridoxine phosphate <=> Pyridoxal phosphate. Pyridoxine phosphate + Oxygen <=> Hydrogen peroxide + Pyridoxal phosphate (R00278, EC 1.4.3.5). Catalysed by pyridoxamine 5'-phosphate oxidase: pdxH (JJ691_71910).
L-4-Hydroxyphenylglycine + L-Arginine + L-Serine <=> Nocardicin G. 5 ATP + 3 L-4-Hydroxyphenylglycine + L-Arginine + L-Serine + H2O <=> 5 AMP + 5 Diphosphate + Nocardicin G + L-4-Hydroxyphenylglycyl-L-arginine (R10880). Catalysed by MbtH protein: JJ691_02030, JJ691_22580, mbtH_1 (JJ691_28090), JJ691_34930, mbtH_2 (JJ691_40580), mbtH_3 (JJ691_47660), JJ691_52390, JJ691_70520.
D-Galactonate <=> 2-Dehydro-3-deoxy-D-galactonate. D-Galactonate <=> 2-Dehydro-3-deoxy-D-galactonate + H2O (R03033, EC 4.2.1.6). Catalysed by galactonate dehydratase: JJ691_31090, dgoA (JJ691_39010).
O-Phospho-L-serine <=> N-[(2S)-2-Amino-2-carboxyethyl]-L-glutamate. O-Phospho-L-serine + L-Glutamate <=> N-[(2S)-2-Amino-2-carboxyethyl]-L-glutamate + Orthophosphate (R11705, EC 2.5.1.140). Catalysed by N-(2-amino-2-carboxyethyl)-L-glutamate synthase: JJ691_02080, JJ691_34950, JJ691_65080.
Phosphoenolpyruvate <=> 3-Phosphonopyruvate (R00661, EC 5.4.2.9). Catalysed by phosphoenolpyruvate phosphomutase: JJ691_31290.
3-Phosphonopyruvate <=> Phosphonoacetaldehyde. 3-Phosphonopyruvate <=> Phosphonoacetaldehyde + CO2 (R04053, EC 4.1.1.82). Catalysed by phosphonopyruvate decarboxylase: JJ691_31280.
Thiamin monophosphate <=> Thiamine. Thiamin monophosphate + H2O <=> Thiamine + Orthophosphate (R02135, EC 3.1.3.100). Catalysed by ribosome biogenesis GTPase / thiamine phosphate phosphatase: rsgA (JJ691_87590).
2-trans,6-trans-Farnesal <=> Farnesoic acid. 2-trans,6-trans-Farnesal + NAD+ + H2O <=> Farnesoic acid + NADH + H+ (R08146, EC 1.2.1.3). Catalysed by aldehyde dehydrogenase (NAD+): JJ691_04260, JJ691_05530, JJ691_101960, JJ691_52760, JJ691_65390, JJ691_86200.
Nicotinate <=> 6-Hydroxynicotinate. Nicotinate + H2O + 2 Ferricytochrome <=> 6-Hydroxynicotinate + 2 Ferrocytochrome + 2 H+ (R09473, EC 1.17.2.1). Catalysed by nicotinate dehydrogenase subunit A: JJ691_53320.
L-Threonine <=> 2-Oxobutanoate. L-Threonine <=> 2-Oxobutanoate + Ammonia (R00996, EC 4.3.1.19). Catalysed by threonine dehydratase: ilvA_3, JJ691_102530, JJ691_11040, ilvA_1, ilvA_2.
(Gal)1 (GlcNAc)2 (S)1 <=> (Gal)1 (GlcNAc)1 (S)1. G13074 + H2O <=> G01391 + N-Acetyl-D-glucosamine (R07809, EC 3.2.1.52). Catalysed by hexosaminidase: JJ691_101570, nagZ_3 (JJ691_27500), JJ691_37660, JJ691_72810, JJ691_88870.
(Gal)1 (GlcNAc)2 (S)2 <=> (Gal)1 (GlcNAc)1 (S)1. G13073 + H2O <=> G01391 + N-Acetyl-D-glucosamine 6-sulfate (R07810, EC 3.2.1.52). Catalysed by hexosaminidase: JJ691_101570, nagZ_3, JJ691_37660, JJ691_72810, JJ691_88870.
L-Tryptophan <=> IPA imine. L-Tryptophan + Oxygen <=> IPA imine + Hydrogen peroxide (R11119, EC 1.4.3.-). Catalysed by tryptophan oxidase StaO: JJ691_19110.
IPA imine <=> Chromopyrrolate. 2 IPA imine <=> Chromopyrrolate (R11120). Catalysed by chromopyrrolic acid synthase: rebD_1 (JJ691_19040), rebD_3 (JJ691_64970).
Chromopyrrolate <=> K-252c. Chromopyrrolate + 2 Oxygen + 2 NADH + 3 H+ <=> K-252c + 2 CO2 + 3 H2O + 2 NAD+ (R11121, EC 1.13.12.-). Catalysed by flavin-dependent monooxygenase StaC: JJ691_00990; cytochrome P450 StaP: JJ691_19130.
6-Amino-6-deoxyfutalosine <=> Futalosine. 6-Amino-6-deoxyfutalosine + H2O <=> Futalosine + Ammonia (R10695, EC 3.5.4.40). Catalysed by aminodeoxyfutalosine deaminase: add_1 (JJ691_41990), add_4 (JJ691_96670).
Very-long-chain acyl-CoA <=> Very-long-chain alpha-carboxyacyl-CoA. ATP + Very-long-chain acyl-CoA + HCO3- <=> ADP + Orthophosphate + Very-long-chain alpha-carboxyacyl-CoA (R13256, EC 6.4.1.-). Catalysed by acetyl-CoA/propionyl-CoA/long-chain acyl-CoA carboxylase, biotin carboxylase, biotin carboxyl carrier protein: JJ691_86670; propionyl-CoA/long-chain acyl-CoA carboxylase carboxyl transferase subunit: JJ691_86720; acyl-CoA carboxylase epsilon subunit: JJ691_86710.
Sedoheptulose 7-phosphate <=> D-glycero-beta-D-manno-Heptose 7-phosphate (R05645, EC 5.3.1.28). Catalysed by D-sedoheptulose 7-phosphate isomerase: gmhA_1 (JJ691_26570), gmhA_2 (JJ691_26590).
Propanoyl-CoA <=> Propenoyl-CoA. Propanoyl-CoA + Oxygen <=> Propenoyl-CoA + Hydrogen peroxide (R12356, EC 1.3.3.6). Catalysed by acyl-CoA oxidase: JJ691_42330.
3-Oxopropanoate <=> Acetyl-CoA. 3-Oxopropanoate + CoA + NAD+ <=> Acetyl-CoA + CO2 + NADH + H+ (R00705, EC 1.2.1.18, 1.2.1.27). Catalysed by malonate-semialdehyde dehydrogenase (acetylating) / methylmalonate-semialdehyde dehydrogenase: mmsA_1 (JJ691_51570), mmsA_2 (JJ691_80550).
3-Oxopropanoate <=> Acetyl-CoA. 3-Oxopropanoate + CoA + NADP+ <=> Acetyl-CoA + CO2 + NADPH + H+ (R00706, EC 1.2.1.18). Catalysed by malonate-semialdehyde dehydrogenase (acetylating) / methylmalonate-semialdehyde dehydrogenase: mmsA_1, mmsA_2.
O-Phospho-L-homoserine <=> L-Threonine. O-Phospho-L-homoserine + H2O <=> L-Threonine + Orthophosphate (R01466, EC 4.2.3.1). Catalysed by threonine synthase: thrC_1 (JJ691_57850), JJ691_65070, thrC_2 (JJ691_89760), JJ691_94910.
3,4-Dihydroxyphenylacetate <=> 2-Hydroxy-5-carboxymethylmuconate semialdehyde. 3,4-Dihydroxyphenylacetate + Oxygen <=> 2-Hydroxy-5-carboxymethylmuconate semialdehyde (R03303, EC 1.13.11.15). Catalysed by 3,4-dihydroxyphenylacetate 2,3-dioxygenase: hpcB_1 (JJ691_23970).
p-Cumate <=> cis-2,3-Dihydroxy-2,3-dihydro-p-cumate. p-Cumate + Oxygen + NADH + H+ <=> cis-2,3-Dihydroxy-2,3-dihydro-p-cumate + NAD+ (R05247, EC 1.14.12.25). Catalysed by p-cumate 2,3-dioxygenase subunit alpha: JJ691_102160; p-cumate 2,3-dioxygenase subunit beta: JJ691_102180.
2,3-Dihydroxy-p-cumate <=> 2-Hydroxy-3-carboxy-6-oxo-7-methylocta-2,4-dienoate. 2,3-Dihydroxy-p-cumate + Oxygen <=> 2-Hydroxy-3-carboxy-6-oxo-7-methylocta-2,4-dienoate (R05248, EC 1.13.11.-). Catalysed by 2,3-dihydroxy-p-cumate/2,3-dihydroxybenzoate 3,4-dioxygenase: JJ691_12100.
2-Hydroxy-3-carboxy-6-oxo-7-methylocta-2,4-dienoate <=> 2-Hydroxy-6-oxo-7-methylocta-2,4-dienoate. 2-Hydroxy-3-carboxy-6-oxo-7-methylocta-2,4-dienoate <=> 2-Hydroxy-6-oxo-7-methylocta-2,4-dienoate + CO2 (R05377, EC 4.1.1.-). Catalysed by HCOMODA/2-hydroxy-3-carboxy-muconic semialdehyde decarboxylase: JJ691_12090.
Cyclohexane-1-carboxylate <=> Cyclohexane-1-carbonyl-CoA. Cyclohexane-1-carboxylate + CoA + ATP <=> Cyclohexane-1-carbonyl-CoA + AMP + Diphosphate (R05620, EC 6.2.1.-). Catalysed by cyclohexanecarboxylate-CoA ligase: aroA_1 (JJ691_19730).
L-Ribulose 5-phosphate <=> D-Xylulose 5-phosphate (R05850, EC 5.1.3.4). Catalysed by L-ribulose-5-phosphate 4-epimerase: araD (JJ691_32210).
(GalNAc)2 (GlcA)1 (S)1 <=> DWA-2. G13043 + H2O <=> DWA-2 + N-Acetylgalactosamine (R07824, EC 3.2.1.35). Catalysed by hyaluronoglucosaminidase: nagJ (JJ691_21430).
dTDP-4-oxo-2,6-dideoxy-D-allose <=> dTDP-4-oxo-2,6-dideoxy-L-mannose (R06433, EC 5.1.3.-). Catalysed by 5-epimerase: rfbC_4, JJ691_101500, rfbC_1, JJ691_70300, rfbC_3.
GTP <=> (8S)-3',8-Cyclo-7,8-dihydroguanosine 5'-triphosphate. GTP + S-Adenosyl-L-methionine + Reduced acceptor <=> (8S)-3',8-Cyclo-7,8-dihydroguanosine 5'-triphosphate + 5'-Deoxyadenosine + L-Methionine + Acceptor (R09394, EC 4.1.99.22). Catalysed by GTP 3',8-cyclase: moaA_3 (JJ691_72450).
(8S)-3',8-Cyclo-7,8-dihydroguanosine 5'-triphosphate <=> Precursor Z. (8S)-3',8-Cyclo-7,8-dihydroguanosine 5'-triphosphate + H2O <=> Precursor Z + Diphosphate (R11372, EC 4.6.1.17). Catalysed by cyclic pyranopterin monophosphate synthase: moaC (JJ691_72580).
Adenylated molybdopterin <=> Molybdoenzyme molybdenum cofactor. Adenylated molybdopterin + Molybdate <=> Molybdoenzyme molybdenum cofactor + AMP + H2O (R09735, EC 2.10.1.1). Catalysed by molybdopterin molybdotransferase: moeA_1 (JJ691_70700), moeA_2 (JJ691_72900).
(Z)-3-Ureidoacrylate peracid <=> (Z)-3-Peroxyaminoacrylate. (Z)-3-Ureidoacrylate peracid + H2O <=> (Z)-3-Peroxyaminoacrylate + Carbamate (R09947, EC 3.5.1.110). Catalysed by ureidoacrylate peracid hydrolase: rutB_1 (JJ691_21280).
3-Aminopropanal <=> beta-Alanine. 3-Aminopropanal + NAD+ + H2O <=> beta-Alanine + NADH + H+ (R00904, EC 1.2.1.3). Catalysed by aldehyde dehydrogenase (NAD+): JJ691_04260, JJ691_05530, JJ691_101960, JJ691_52760, JJ691_65390, JJ691_86200.
L-Aspartate <=> (2S)-2-Nitrobutanedioate. L-Aspartate + 3 NADPH + 3 H+ + 3 Oxygen <=> (2S)-2-Nitrobutanedioate + 3 NADP+ + 4 H2O (R12907, EC 1.14.13.248). Catalysed by L-aspartate N-monooxygenase (nitrosuccinate-forming): JJ691_50910.
(2S)-2-Nitrobutanedioate <=> Nitrite. (2S)-2-Nitrobutanedioate <=> Fumarate + Nitrite (R12947, EC 4.3.99.5). Catalysed by nitrosuccinate lyase: pcaB (JJ691_50900).
8-Amino-7-(carboxyamino)nonanoate <=> Dethiobiotin. 8-Amino-7-(carboxyamino)nonanoate + ATP <=> Dethiobiotin + ADP + Orthophosphate (R12934, EC 6.3.3.3). Catalysed by dethiobiotin synthetase: bioD_2.
D-Glucose 1-phosphate <=> CDP-glucose. CTP + D-Glucose 1-phosphate <=> Diphosphate + CDP-glucose (R00956, EC 2.7.7.33). Catalysed by glucose-1-phosphate cytidylyltransferase: rfbF_1 (JJ691_61750), rfbF_2 (JJ691_81700).
S-Adenosyl-L-homocysteine <=> L-Homocysteine. S-Adenosyl-L-homocysteine + H2O <=> Adenosine + L-Homocysteine (R00192, EC 3.13.2.1). Catalysed by adenosylhomocysteinase: ahcY_1 (JJ691_44260), ahcY_2 (JJ691_46180), ahcY_3 (JJ691_87370).
1D-myo-Inositol 3-phosphate <=> myo-Inositol. 1D-myo-Inositol 3-phosphate + H2O <=> myo-Inositol + Orthophosphate (R01187, EC 3.1.3.25). Catalysed by myo-inositol-1(or 4)-monophosphatase: JJ691_11070, suhB_1 (JJ691_47040), suhB_2 (JJ691_83110), suhB_4 (JJ691_97600).
Agmatine <=> Putrescine. Agmatine + H2O <=> Putrescine + Urea (R01157, EC 3.5.3.11). Catalysed by agmatinase: speB_2 (JJ691_80350).
gamma-Glutamyl-gamma-aminobutyraldehyde <=> 4-(L-gamma-Glutamylamino)butanoate. gamma-Glutamyl-gamma-aminobutyraldehyde + NAD+ + H2O <=> 4-(L-gamma-Glutamylamino)butanoate + NADH + H+ (R07417, EC 1.2.1.99). Catalysed by 4-(gamma-glutamylamino)butanal dehydrogenase: puuC_1 (JJ691_23950), puuC_2 (JJ691_46930).
gamma-Glutamyl-gamma-aminobutyraldehyde <=> 4-(L-gamma-Glutamylamino)butanoate. gamma-Glutamyl-gamma-aminobutyraldehyde + NADP+ + H2O <=> 4-(L-gamma-Glutamylamino)butanoate + NADPH + H+ (R07418, EC 1.2.1.99). Catalysed by 4-(gamma-glutamylamino)butanal dehydrogenase: puuC_1, puuC_2.
2-Oxo-2,3-dihydrofuran-5-acetate <=> 3-Oxoadipate. 2-Oxo-2,3-dihydrofuran-5-acetate + H2O <=> 3-Oxoadipate (R02991, EC 3.1.1.24). Catalysed by 3-oxoadipate enol-lactonase: pcaD_1 (JJ691_37620); 3-oxoadipate enol-lactonase / 4-carboxymuconolactone decarboxylase: JJ691_51370.
1-Acyl-sn-glycerol 3-phosphate <=> Phosphatidate. Phosphatidate + CoA <=> 1-Acyl-sn-glycerol 3-phosphate + Acyl-CoA (R02241, EC 2.3.1.51). Catalysed by 1-acyl-sn-glycerol-3-phosphate acyltransferase: plsC_1 (JJ691_00510), plsC_2 (JJ691_54910), plsC_3 (JJ691_88490).
1,2-Diacyl-sn-glycerol <=> Triacylglycerol. Triacylglycerol + CoA <=> 1,2-Diacyl-sn-glycerol + Acyl-CoA (R02251, EC 2.3.1.20). Catalysed by wax synthase / diacylglycerol O-acyltransferase: JJ691_05810, JJ691_87540.
3-Hydroxy-6,7,8-trimethoxy-2-naphthoate <=> 3-Hydroxy-7,8-dimethoxy-6-isopropoxy-2-naphthoate (R11389). Catalysed by radical SAM C-methyltransferase: JJ691_29940.
dTDP-3-oxo-4,6-dideoxy-D-glucose <=> dTDP-3-amino-3,4,6-trideoxy-D-glucose. dTDP-3-oxo-4,6-dideoxy-D-glucose + L-Glutamate <=> dTDP-3-amino-3,4,6-trideoxy-D-glucose + 2-Oxoglutarate (R06426, EC 2.6.1.106). Catalysed by dTDP-3-amino-2,3,6-trideoxy-4-keto-D-glucose/dTDP-3-amino-3,4,6-trideoxy-alpha-D-glucose/dTDP-2,6-dideoxy-D-kanosamine transaminase: JJ691_101530, JJ691_70310.
dTDP-3-oxo-2,6-dideoxy-D-glucose <=> dTDP-2,6-dideoxy-D-kanosamine (R08928). Catalysed by dTDP-3-amino-2,3,6-trideoxy-4-keto-D-glucose/dTDP-3-amino-3,4,6-trideoxy-alpha-D-glucose/dTDP-2,6-dideoxy-D-kanosamine transaminase: JJ691_101530, JJ691_70310.
cis-4-Hydroxy-D-proline <=> 1-Pyrroline-4-hydroxy-2-carboxylate. cis-4-Hydroxy-D-proline + Acceptor <=> 1-Pyrroline-4-hydroxy-2-carboxylate + Reduced acceptor (R11428, EC 1.5.99.-). Catalysed by D-hydroxyproline dehydrogenase subunit alpha: JJ691_75590.
1-Pyrroline-4-hydroxy-2-carboxylate <=> 2,5-Dioxopentanoate. 1-Pyrroline-4-hydroxy-2-carboxylate + H2O <=> 2,5-Dioxopentanoate + Ammonia (R02280, EC 3.5.4.22). Catalysed by 1-pyrroline-4-hydroxy-2-carboxylate deaminase: dapA_3 (JJ691_75580).
2,5-Dioxopentanoate <=> 2-Oxoglutarate. 2,5-Dioxopentanoate + NADP+ + H2O <=> 2-Oxoglutarate + NADPH + H+ (R00264, EC 1.2.1.3). Catalysed by aldehyde dehydrogenase (NAD+): JJ691_04260, JJ691_05530, JJ691_101960, JJ691_52760, JJ691_65390, JJ691_86200.
Cyclooctat-9-en-7-ol <=> Cyclooctat-9-ene-5,7-diol. Cyclooctat-9-en-7-ol + Reduced acceptor + Oxygen <=> Cyclooctat-9-ene-5,7-diol + Acceptor + H2O (R12177, EC 1.14.99.61). Catalysed by cyclooctat-9-en-7-ol 5-monooxygenase: JJ691_12260.
Sedoheptulose 7-phosphate <=> D-glycero-alpha-D-manno-Heptose 7-phosphate (R09769, EC 5.3.1.28). Catalysed by D-sedoheptulose 7-phosphate isomerase: gmhA_1, gmhA_2.
delta-Carotene <=> alpha-Carotene (R06962, EC 5.5.1.19). Catalysed by lycopene beta-cyclase: crtL.
1,6-Anhydro-N-acetyl-beta-muramate <=> N-Acetylmuramic acid 6-phosphate. ATP + 1,6-Anhydro-N-acetyl-beta-muramate + H2O <=> ADP + N-Acetylmuramic acid 6-phosphate (R12755, EC 2.7.1.170). Catalysed by anhydro-N-acetylmuramic acid kinase: anmK (JJ691_92690).
Prephenate <=> 3-(4-Hydroxyphenyl)pyruvate. Prephenate + NAD+ <=> 3-(4-Hydroxyphenyl)pyruvate + CO2 + NADH + H+ (R01728, EC 1.3.1.12). Catalysed by prephenate dehydrogenase: JJ691_70580, JJ691_75680.
Pectate <=> Digalacturonate. Pectate + H2O <=> Digalacturonate + Pectate (R02360, EC 3.2.1.15). Catalysed by polygalacturonase: JJ691_31880.
4,5-Dihydroxyphthalate <=> 3,4-Dihydroxybenzoate. 4,5-Dihydroxyphthalate <=> 3,4-Dihydroxybenzoate + CO2 (R01635, EC 4.1.1.55). Catalysed by 4,5-dihydroxyphthalate decarboxylase: JJ691_09370.
L-Ornithine <=> D-Ornithine (R00672, EC 5.1.1.10). Catalysed by amino-acid racemase: JJ691_91140.
L-Arogenate <=> L-Phenylalanine. L-Arogenate <=> L-Phenylalanine + H2O + CO2 (R00691, EC 4.2.1.51, 4.2.1.91). Catalysed by cyclohexadienyl dehydratase: JJ691_14130; prephenate dehydratase: pheA.
L-Glutamate 5-semialdehyde <=> L-Glutamate. L-Glutamate 5-semialdehyde + NADP+ + H2O <=> L-Glutamate + NADPH + H+ (R13148, EC 1.2.1.88). Catalysed by 1-pyrroline-5-carboxylate dehydrogenase: JJ691_12150, putA_2 (JJ691_41620), putA_4 (JJ691_87560).
O-Acetyl-L-serine + Hydrogen sulfide <=> L-Cysteine. O-Acetyl-L-serine + Hydrogen sulfide <=> L-Cysteine + Acetate (R00897, EC 2.5.1.47). Catalysed by cysteine synthase: cysK_2 (JJ691_82940).
UDP-N-acetyl-alpha-D-glucosamine <=> UDP-N-acetyl-D-mannosamine (R00420, EC 5.1.3.14). Catalysed by UDP-N-acetylglucosamine 2-epimerase (non-hydrolysing): wecB_1 (JJ691_24030), wecB_2 (JJ691_62480), wecB_3 (JJ691_64850).
UDP-alpha-D-galactose <=> UDP-alpha-D-galactofuranose (R00505, EC 5.4.99.9). Catalysed by UDP-galactopyranose mutase: glf (JJ691_76070).
Hexadecanoic acid <=> Palmitoyl-CoA. ATP + Hexadecanoic acid + CoA <=> AMP + Palmitoyl-CoA + Diphosphate (R01280, EC 6.2.1.3). Catalysed by long-chain-fatty-acid---CoA ligase: fadD_1 (JJ691_13990), rifA_1 (JJ691_16650), JJ691_41130, fadD_3 (JJ691_55000), JJ691_65820, fadD_4 (JJ691_82580).
Ubiquinone + NADH + H+ => Ubiquinol + NAD+. Ubiquinone + NADH + H+ + 4 H+ <=> Ubiquinol + NAD+ + 4 H+ (R11945, EC 7.1.1.2). Catalysed by NADH-quinone oxidoreductase subunit A: nuoA (JJ691_83170); NADH-quinone oxidoreductase subunit B: nuoB (JJ691_83180), JJ691_83430; NADH-quinone oxidoreductase subunit C: nuoC (JJ691_83190), JJ691_83440; NADH-quinone oxidoreductase subunit D: JJ691_74260, nuoD (JJ691_83200); NADH-quinone oxidoreductase subunit E: nuoE (JJ691_83210); NADH-quinone oxidoreductase subunit F: nuoF (JJ691_83220); NADH-quinone oxidoreductase subunit G: nuoG (JJ691_83230); NADH-quinone oxidoreductase subunit H: nuoH (JJ691_83240); NADH-quinone oxidoreductase subunit I: nuoI (JJ691_83250), ndhI (JJ691_83450); NADH-quinone oxidoreductase subunit J: nuoJ (JJ691_83260); NADH-quinone oxidoreductase subunit K: nuoK (JJ691_83270); NADH-quinone oxidoreductase subunit L: nuoL (JJ691_83280); NADH-quinone oxidoreductase subunit M: nuoM (JJ691_83290); NADH-quinone oxidoreductase subunit N: nuoN (JJ691_83300).
D-Ribose 5-phosphate <=> 5-Phospho-alpha-D-ribose 1-diphosphate. ATP + D-Ribose 5-phosphate <=> AMP + 5-Phospho-alpha-D-ribose 1-diphosphate (R01049, EC 2.7.6.1). Catalysed by ribose-phosphate pyrophosphokinase: prsA_1 (JJ691_69770), prsA_2 (JJ691_90850).
D-Ribose 5-phosphate + D-Glyceraldehyde 3-phosphate + L-Glutamine <=> Pyridoxal phosphate. D-Ribose 5-phosphate + D-Glyceraldehyde 3-phosphate + L-Glutamine <=> Pyridoxal phosphate + L-Glutamate + 3 H2O + Orthophosphate (R10089, EC 4.3.3.6). Catalysed by pyridoxal 5'-phosphate synthase pdxS subunit: pdxS (JJ691_46220); pyridoxal 5'-phosphate synthase pdxT subunit: pdxT (JJ691_46110).
2-Oxoadipate <=> Glutaryl-CoA. 2-Oxoadipate + CoA + NAD+ <=> Glutaryl-CoA + CO2 + NADH + H+ (R01933, EC 1.2.1.-). Catalysed by dihydrolipoyl dehydrogenase: pdhD_2, pdhD_4; 2-oxoglutarate dehydrogenase E2 component (dihydrolipoamide succinyltransferase): JJ691_47740.
3-Dehydroshikimate <=> 3,4-Dihydroxybenzoate. 3-Dehydroshikimate <=> 3,4-Dihydroxybenzoate + H2O (R01627, EC 4.2.1.118). Catalysed by 3-dehydroshikimate dehydratase: JJ691_98850.
Malonyl-[acyl-carrier protein] + Hexadecanoyl-[acp] <=> 3-Oxostearoyl-[acp]. Hexadecanoyl-[acp] + Malonyl-[acyl-carrier protein] <=> 3-Oxostearoyl-[acp] + Acyl-carrier protein + CO2 (R07762, EC 2.3.1.179). Catalysed by 3-oxoacyl-[acyl-carrier-protein] synthase II: JJ691_02010, JJ691_08010, JJ691_34910, fabF_2, fabF_3, fabF_4.
3-Oxostearoyl-[acp] <=> (3R)-3-Hydroxyoctadecanoyl-[acyl-carrier protein]. 3-Oxostearoyl-[acp] + NADPH + H+ <=> (3R)-3-Hydroxyoctadecanoyl-[acyl-carrier protein] + NADP+ (R07763, EC 1.1.1.100). Catalysed by 3-oxoacyl-[acyl-carrier protein] reductase: JJ691_01970, JJ691_04390, JJ691_08050, JJ691_13320, fabG_3, fabG_4, fabG_5, fabG_7, JJ691_23800, JJ691_26040, JJ691_28660, fabG_10, JJ691_34870, fabG_14, fabG_15, JJ691_51190, JJ691_51790, fabG_17, JJ691_96640, JJ691_98470.
(3R)-3-Hydroxyoctadecanoyl-[acyl-carrier protein] <=> (2E)-Octadecenoyl-[acp]. (3R)-3-Hydroxyoctadecanoyl-[acyl-carrier protein] <=> (2E)-Octadecenoyl-[acp] + H2O (R07764, EC 2.3.1.-, 4.2.1.-). Catalysed by 3-hydroxyacyl-[acyl-carrier-protein] dehydratase: JJ691_01980, JJ691_01990, JJ691_34880, JJ691_34890.
Retinol <=> Retinal. Retinol + NAD+ <=> Retinal + NADH + H+ (R02124, EC 1.1.1.1). Catalysed by alcohol dehydrogenase, propanol-preferring: JJ691_06560, JJ691_15430, adh_1 (JJ691_17910), JJ691_17990, JJ691_38510, adh_5 (JJ691_55820).
CoA <=> Acyl-carrier protein. CoA + Apo-[acyl-carrier protein] <=> Adenosine 3',5'-bisphosphate + Acyl-carrier protein (R01625, EC 2.7.8.7, 2.7.8.-). Catalysed by enterobactin synthetase component D / holo-[acyl-carrier protein] synthase: JJ691_40720, JJ691_62650; 4'-phosphopantetheinyl transferase: JJ691_40010.
Acyl-carrier protein <=> Pantetheine 4'-phosphate. Acyl-carrier protein + H2O <=> Pantetheine 4'-phosphate + Apo-[acyl-carrier protein] (R01623, EC 3.1.4.14). Catalysed by [acyl-carrier-protein] phosphodiesterase: JJ691_62640.
Acetoacetyl-CoA <=> Acetoacetate. Succinyl-CoA + Acetoacetate <=> Succinate + Acetoacetyl-CoA (R00410, EC 2.8.3.5). Catalysed by 3-oxoacid CoA-transferase subunit A: JJ691_75820; 3-oxoacid CoA-transferase subunit B: JJ691_75830.
Acetoacetyl-CoA <=> Acetoacetate. ATP + Acetoacetate + CoA <=> AMP + Diphosphate + Acetoacetyl-CoA (R01357, EC 6.2.1.16). Catalysed by acetoacetyl-CoA synthetase: JJ691_62950.
Acetoacetyl-CoA <=> (S)-3-Hydroxybutanoyl-CoA. (S)-3-Hydroxybutanoyl-CoA + NADP+ <=> Acetoacetyl-CoA + NADPH + H+ (R01976, EC 1.1.1.157). Catalysed by 3-hydroxybutyryl-CoA dehydrogenase: paaH_6, JJ691_31640, paaH_2, paaH_3, paaH_4, paaH_5.
(S)-3-Hydroxybutanoyl-CoA <=> (R)-3-Hydroxybutanoyl-CoA (R03276, EC 5.1.2.3). Catalysed by 3-hydroxyacyl-CoA dehydrogenase / enoyl-CoA hydratase / 3-hydroxybutyryl-CoA epimerase: JJ691_88820.
(R)-3-Hydroxybutanoyl-CoA <=> Poly-beta-hydroxybutyrate. n (R)-3-Hydroxybutanoyl-CoA <=> Poly-beta-hydroxybutyrate + n CoA (R04254, EC 2.3.1.304). Catalysed by poly[(R)-3-hydroxyalkanoate] polymerase subunit PhaC: phbC (JJ691_14010).
Butanoyl-CoA <=> Crotonoyl-CoA. Butanoyl-CoA + NADP+ <=> Crotonoyl-CoA + NADPH + H+ (R09738, EC 1.3.1.86). Catalysed by crotonyl-CoA reductase: ccrA (JJ691_101410), qor_3 (JJ691_31710), qor_11 (JJ691_90400).
3-Oxopropanoate <=> beta-Alanine. beta-Alanine + 2-Oxoglutarate <=> 3-Oxopropanoate + L-Glutamate (R00908, EC 2.6.1.19). Catalysed by 4-aminobutyrate aminotransferase: gabT_2, JJ691_51580; 4-aminobutyrate aminotransferase / (S)-3-amino-2-methylpropionate transaminase / 5-aminovalerate transaminase: gabT_1.
Methylmalonate <=> (R)-Methylmalonyl-CoA. Methylmalonate + CoA + ATP <=> (R)-Methylmalonyl-CoA + AMP + Diphosphate (R03383, EC 6.2.1.-). Catalysed by malonyl-CoA/methylmalonyl-CoA synthetase: JJ691_84750.
Propanoyl-CoA <=> 2-Methylacetoacetyl-CoA. Propanoyl-CoA + Acetyl-CoA <=> CoA + 2-Methylacetoacetyl-CoA (R00927, EC 2.3.1.16). Catalysed by acetyl-CoA acyltransferase: atoB_1, JJ691_41240, fadA_3, fadA_5.
Propanoyl-CoA <=> Enzyme N6-(S-propyldihydrolipoyl)lysine. Propanoyl-CoA + Enzyme N6-(dihydrolipoyl)lysine <=> CoA + Enzyme N6-(S-propyldihydrolipoyl)lysine (R10998, EC 2.3.1.168). Catalysed by 2-oxoisovalerate dehydrogenase E2 component (dihydrolipoyl transacylase): JJ691_10290, pdhC_2.
2,5-Dichloro-4-oxohex-2-enedioate <=> 2,5-Dichloro-carboxymethylenebut-2-en-4-olide. 2,5-Dichloro-carboxymethylenebut-2-en-4-olide + H2O <=> 2,5-Dichloro-4-oxohex-2-enedioate (R06835, EC 3.1.1.45). Catalysed by carboxymethylenebutenolidase: JJ691_40020, JJ691_71640.
L-Glutamate <=> L-Glutamine. L-Glutamine + H2O <=> L-Glutamate + Ammonia (R00256, EC 3.5.1.2, 6.3.5.5). Catalysed by glutaminase: JJ691_79090; carbamoyl-phosphate synthase large subunit: carB; carbamoyl-phosphate synthase small subunit: carA; phosphoribosylformylglycinamidine synthase subunit PurQ / glutaminase: purL_2.
L-Glutamate <=> D-Glutamate (R00260, EC 5.1.1.3). Catalysed by glutamate racemase: murI (JJ691_62280).
2-Oxoglutarate <=> L-Glutamate. 2 L-Glutamate + NADP+ <=> L-Glutamine + 2-Oxoglutarate + NADPH + H+ (R00114, EC 1.4.1.13). Catalysed by glutamate synthase (NADPH) large chain: gltB_1, gltB_2; glutamate synthase (NADPH) small chain: gltD_1, gltD_2.
L-Glutamate <=> (S)-1-Pyrroline-5-carboxylate. (S)-1-Pyrroline-5-carboxylate + NAD+ + 2 H2O <=> L-Glutamate + NADH + H+ (R00707, EC 1.2.1.88). Catalysed by 1-pyrroline-5-carboxylate dehydrogenase: JJ691_12150, putA_2, putA_4.
2-Oxoglutarate <=> L-Glutamate. L-Glutamate + NAD+ + H2O <=> 2-Oxoglutarate + Ammonia + NADH + H+ (R00243, EC 1.4.1.2, 1.4.1.3). Catalysed by glutamate dehydrogenase (NAD(P)+): JJ691_03670, JJ691_66450, JJ691_92220; glutamate dehydrogenase: JJ691_58830.
Glycine + 2-Oxoglutarate <=> Glyoxylate + L-Glutamate. Glycine + H2O + Oxygen <=> Glyoxylate + Ammonia + Hydrogen peroxide (R00366, EC 1.4.3.3). Catalysed by D-amino-acid oxidase: JJ691_82530.
